# D-Amino acid metabolism - Neisseria mucosa ATCC 19696
KEGG pathway nmj00470
Organism: Neisseria mucosa ATCC 19696 (Prokaryotes > Bacteria > Betaproteobacteria > Neisseria)
Genes are placed on KEGG's reference pathway by orthology. The organism may not use every step.
Class: Metabolism > Metabolism of other amino acids

## Reactions
L-Arginine <=> D-Arginine (R00567, EC 5.1.1.10). Catalysed by amino-acid racemase: NM96_04120.
L-Alanine <=> D-Alanine (R00401, EC 5.1.1.1). Catalysed by alanine racemase: alr (NM96_07300).
D-Alanine => D-Alanyl-D-alanine. ATP + 2 D-Alanine <=> ADP + Orthophosphate + D-Alanyl-D-alanine (R01150, EC 6.3.2.4). Catalysed by D-alanine-D-alanine ligase: NM96_10500.
L-Glutamine <=> D-Glutamine (R00579, EC 5.1.1.10). Catalysed by amino-acid racemase: NM96_04120.
D-Glutamate => UDP-N-acetylmuramoyl-L-alanyl-D-glutamate. ATP + UDP-N-acetylmuramoyl-L-alanine + D-Glutamate <=> ADP + Orthophosphate + UDP-N-acetylmuramoyl-L-alanyl-D-glutamate (R02783, EC 6.3.2.9). Catalysed by UDP-N-acetylmuramoylalanine--D-glutamate ligase: NM96_10530.
L-Glutamate <=> D-Glutamate (R00260, EC 5.1.1.3). Catalysed by glutamate racemase: NM96_13625.
L-Serine <=> D-Serine (R00589, EC 5.1.1.10). Catalysed by amino-acid racemase: NM96_04120.
L-Ornithine <=> D-Ornithine (R00672, EC 5.1.1.10). Catalysed by amino-acid racemase: NM96_04120.
D-Phenylalanine => Phenylpyruvate. D-Phenylalanine + H2O + Quinone <=> Phenylpyruvate + Ammonia + Hydroquinone (R01374, EC 1.4.5.1). Catalysed by D-amino-acid dehydrogenase: NM96_01275.
L-Cysteine <=> D-Cysteine (R00903, EC 5.1.1.10). Catalysed by amino-acid racemase: NM96_04120.
LL-2,6-Diaminoheptanedioate <=> meso-2,6-Diaminoheptanedioate (R02735, EC 5.1.1.7). Catalysed by diaminopimelate epimerase: NM96_07005.
meso-2,6-Diaminoheptanedioate => L-Lysine. meso-2,6-Diaminoheptanedioate <=> L-Lysine + CO2 (R00451, EC 4.1.1.20). Catalysed by diaminopimelate decarboxylase: lysA (NM96_07710).
L-Lysine <=> D-Lysine (R00460, EC 5.1.1.10). Catalysed by amino-acid racemase: NM96_04120.
